One subsystem of AGORA 1.03 Bacteroides xylanisolvens XB1A, a genome-scale metabolic model of Bacteroides xylanisolvens XB1A: 63 reactions and 32 genes.

reaction | equation | compartment | EC | gene rule | PMID
2,3-Cyclic UMP 3-nucleotidohydrolase | 2,3-cyclic UMP(1-) + H2O => 3-UMP(2-) + H+ | cytosol | - | 657309.4.peg.2384 or (657309.4.peg.4485 and 657309.4.peg.4486) | -
2,3-Cyclic CMP 3-nucleotidohydrolase | 2,3-Cyclic CMP + H2O => 3-cmp + H+ | cytosol | - | 657309.4.peg.2384 or (657309.4.peg.4485 and 657309.4.peg.4486) | -
2,3-Cyclic AMP 3-nucleotidohydrolase | 2,3-Cyclic AMP + H2O => 3-AMP(2-) + H+ | cytosol | - | 657309.4.peg.2384 or (657309.4.peg.4485 and 657309.4.peg.4486) | -
2,3-Cyclic GMP 3-nucleotidohydrolase | 2,3-Cyclic GMP + H2O => 3-GMP + H+ | cytosol | - | 657309.4.peg.2384 or (657309.4.peg.4485 and 657309.4.peg.4486) | -
Adenylate Kinase | AMP + ATP <=> 2 ADP | cytosol | 2.7.4.3 | 657309.4.peg.2368 | -
Adentylate Kinase (GTP) | AMP + GTP <=> ADP + GDP | cytosol | 2.7.4.10, 2.7.4.4 | 657309.4.peg.2368 | -
ADPribose Diphosphatase | ADPribose + H2O => AMP + 2 H+ + alpha-D-Ribose 5-phosphate | cytosol | 3.6.1.13 | 657309.4.peg.252 | -
Adenylyl-Selenate Kinase | Adenylylselenate + ATP => 3-Phosphoadenylylselenate + ADP + H+ | cytosol | 2.7.1.25 | 657309.4.peg.414 | -
Adenylosuccinate Synthase | L-aspartate(1-) + GTP + IMP => N6-(1,2-Dicarboxyethyl)-AMP + GDP + 2 H+ + phosphate | cytosol | 6.3.4.4 | 657309.4.peg.262 | -
AMP nucleosidase | AMP + H2O => Adenine + alpha-D-Ribose 5-phosphate | cytosol | 3.2.2.4 | 657309.4.peg.4044 | -
Purine-Nucleoside Phosphorylase (Adenosine) | Adenosine + phosphate <=> Adenine + alpha-D-Ribose 1-phosphate | cytosol | 2.4.2.1 | 657309.4.peg.2610 or 657309.4.peg.562 | -
Purine-Nucleoside Phosphorylase (Xanthosine) | phosphate + xanthosine <=> alpha-D-Ribose 1-phosphate + Xanthine | cytosol | 2.4.2.-, 2.4.2.1 | 657309.4.peg.2610 or 657309.4.peg.562 | -
3, 5-Bisphosphate Nucleotidase | H2O + adenosine 3,5-bismonophosphate(4-) => AMP + phosphate | cytosol | 3.1.3.7, 3.1.3.97 | 657309.4.peg.412 | -
ATPcytidine 5-Phosphotransferase | ATP + Cytidine => ADP + CMP + H+ | cytosol | 2.7.1.213, 2.7.1.48 | 657309.4.peg.3181 or 657309.4.peg.480 | -
cytidine kinase (GTP) | Cytidine + GTP => CMP + GDP + H+ | cytosol | 2.7.1.213, 2.7.1.48 | 657309.4.peg.3181 or 657309.4.peg.480 | -
Cytidylate Kinase (CMP) | ATP + CMP <=> ADP + CDP | cytosol | 2.7.4.14, 2.7.4.25 | 657309.4.peg.4779 or 657309.4.peg.4820 | -
adenylate kinase (CTP) | AMP + CTP <=> ADP + CDP | cytosol | - | 657309.4.peg.2368 | -
Nucleoside-Diphosphate Kinase (ATP:CDP) | ATP + CDP <=> ADP + CTP | cytosol | 2.7.4.6 | 657309.4.peg.1862 | -
ribonucleoside-triphosphate reductase (CTP) | CTP + Reduced thioredoxin => dCTP + H2O + Oxidized thioredoxin | cytosol | 1.17.4.2 | 657309.4.peg.109 | -
adenylate kinase (dCTP) | AMP + dCTP <=> ADP + dCDP | cytosol | - | 657309.4.peg.2368 | -
Cytidylate Kinase (dCMP) | ATP + dCMP <=> ADP + dCDP | cytosol | 2.7.4.13, 2.7.4.14, 2.7.4.25 | 657309.4.peg.4779 or 657309.4.peg.4820 | -
Nucleoside-Diphosphate Kinase (ATP:dCDP) | ATP + dCDP <=> ADP + dCTP | cytosol | 2.7.4.6 | 657309.4.peg.1862 | -
Deoxyguanylate Kinase (dGMP:ATP) | ATP + dGMP <=> ADP + dGDP | cytosol | 2.7.4.12, 2.7.4.13, 2.7.4.8 | 657309.4.peg.121 | -
adenylate kinase (dGTP) | AMP + dGTP <=> ADP + dGDP | cytosol | - | 657309.4.peg.2368 | -
Nucleoside-Diphosphate Kinase (ATP:dGDP) | ATP + dGDP <=> ADP + dGTP | cytosol | 2.7.4.6 | 657309.4.peg.1862 | -
Nucleoside triphosphate tripolyhydrolase | dGTP + H2O => Deoxyguanosine + triphosphate(5-) | cytosol | 3.1.5.1 | 657309.4.peg.1579 or 657309.4.peg.2136 | -
adenylate kinase (Inorganic triphosphate) | AMP + triphosphate(5-) <=> ADP + Diphosphate | cytosol | 2.7.4.3 | 657309.4.peg.2368 | -
Deoxyuridine Kinase (ATP:Deoxyuridine) | ATP + Deoxyuridine => ADP + dUMP + H+ | cytosol | 2.7.1.145, 2.7.1.21 | 657309.4.peg.4619 | -
Thymidylate Synthase | dUMP + 5,10-Methylenetetrahydrofolate => 7,8-Dihydrofolate + dTMP | cytosol | 2.1.1.45 | 657309.4.peg.25 | -
DTMP Kinase | ATP + dTMP => ADP + dTDP | cytosol | 2.7.4.12, 2.7.4.13, 2.7.4.9 | - | -
adenylate kinase (dTTP) | AMP + dTTP <=> ADP + dTDP | cytosol | - | 657309.4.peg.2368 | -
Nucleoside-Diphosphate Kinase (ATP:dTDP) | ATP + dTDP <=> ADP + dTTP | cytosol | 2.7.4.6 | 657309.4.peg.1862 | -
ATP:dUMP Phosphotransferase | ATP + dUMP <=> ADP + dUDP | cytosol | - | 657309.4.peg.4646 | -
adenylate kinase (dUTP) | AMP + dUTP <=> ADP + dUDP | cytosol | - | 657309.4.peg.2368 | -
Nucleoside-Diphosphate Kinase (ATP:dUDP) | ATP + dUDP <=> ADP + dUTP | cytosol | 2.7.4.6 | 657309.4.peg.1862 | -
Deoxyuridine Phosphorylase | Deoxyuridine + phosphate <=> 2-Deoxy-D-ribose 1-phosphate + uracil | cytosol | 2.4.2.1, 2.4.2.2, 2.4.2.3 | 657309.4.peg.2610 or 657309.4.peg.562 | -
IMP Dehydrogenase | H2O + IMP + NAD+ => H+ + NADH + Xanthosine 5-phosphate | cytosol | 1.1.1.205 | 657309.4.peg.3723 | -
GMP Synthase | ATP + L-glutamine + H2O + Xanthosine 5-phosphate => AMP + L-glutamate(1-) + GMP + 2 H+ + Diphosphate | cytosol | 6.3.5.2 | 657309.4.peg.2189 or 657309.4.peg.4529 | -
Guanylate Kinase (GMP:ATP) | ATP + GMP <=> ADP + GDP | cytosol | 2.7.4.8 | 657309.4.peg.121 | -
guanylate kinase (GMPdATP) | dATP + GMP <=> dADP + GDP | cytosol | 2.7.4.8 | 657309.4.peg.121 | -
adenylate kinase (dATP) | AMP + dATP <=> ADP + dADP | cytosol | - | 657309.4.peg.2368 | -
Nucleoside-Diphosphate Kinase (ATP:dADP) | ATP + dADP <=> ADP + dATP | cytosol | 2.7.4.6 | 657309.4.peg.1862 | -
ATP:AMP Phosphotransferase Ec:2.7.4.11 | ATP + dAMP(2-) <=> ADP + dADP | cytosol | - | 657309.4.peg.2368 | -
5-Nucleotidase (GMP) | GMP + H2O => Guanosine + phosphate | cytosol | 3.1.3.5 | (657309.4.peg.4485 and 657309.4.peg.4486) or (657309.4.peg.518 and 657309.4.peg.519) | -
5-Nucleotidase (XMP) | H2O + Xanthosine 5-phosphate => phosphate + xanthosine | cytosol | 3.1.3.5 | (657309.4.peg.4485 and 657309.4.peg.4486) or (657309.4.peg.518 and 657309.4.peg.519) | -
Nucleoside-Diphosphate Kinase (ATP:GDP) | ATP + GDP <=> ADP + GTP | cytosol | 2.7.4.6 | 657309.4.peg.1862 | -
Nucleoside-Diphosphate Kinase (ATP:UDP) | ATP + UDP <=> ADP + UTP | cytosol | 2.7.4.6 | 657309.4.peg.1862 | -
CTP Synthase (NH3) | ATP + Ammonium + UTP => ADP + CTP + 2 H+ + phosphate | cytosol | 6.3.4.2 | 657309.4.peg.346 | -
UTPcytidine 5-phosphotransferase | Cytidine + UTP => CMP + H+ + UDP | cytosol | - | 657309.4.peg.3181 or 657309.4.peg.480 | -
ribonucleoside-triphosphate reductase (UTP) | Reduced thioredoxin + UTP => dUTP + H2O + Oxidized thioredoxin | cytosol | 1.17.4.2 | 657309.4.peg.109 | -
Uridine triphosphate:AMP phosphotransferase | AMP + UTP <=> ADP + UDP | cytosol | - | 657309.4.peg.2368 | -
5-Nucleotidase (dAMP) | dAMP(2-) + H2O => 2-deoxyadenosine + phosphate | cytosol | 3.1.3.5, 3.1.3.89 | (657309.4.peg.4485 and 657309.4.peg.4486) or (657309.4.peg.518 and 657309.4.peg.519) | -
5-Nucleotidase (AMP) | AMP + H2O => Adenosine + phosphate | cytosol | 3.1.3.5 | (657309.4.peg.4485 and 657309.4.peg.4486) or (657309.4.peg.518 and 657309.4.peg.519) | -
5-Nucleotidase (dGMP) | dGMP + H2O => Deoxyguanosine + phosphate | cytosol | 3.1.3.5, 3.1.3.89 | (657309.4.peg.4485 and 657309.4.peg.4486) or (657309.4.peg.518 and 657309.4.peg.519) | -
guanosine-3,5-bis(diphosphate) 3-diphosphatase | H2O + Guanosine 3,5-bis(diphosphate) => GDP + Diphosphate | cytosol | 3.1.7.2 | 657309.4.peg.1945 | -
ribonucleoside-triphosphate reductase (ATP) | ATP + Reduced thioredoxin => dATP + H2O + Oxidized thioredoxin | cytosol | 1.17.4.2 | 657309.4.peg.109 | -
ribonucleoside-triphosphate reductase (GTP) | GTP + Reduced thioredoxin => dGTP + H2O + Oxidized thioredoxin | cytosol | 1.17.4.2 | 657309.4.peg.109 | -
Sulfate Adenylyltransferase | ATP + H+ + sulfate => 5-adenylyl sulfate(2-) + Diphosphate | cytosol | 2.7.7.4 | 657309.4.peg.415 and 657309.4.peg.416 | -
Adenylyl-Sulfate Kinase | 5-adenylyl sulfate(2-) + ATP => ADP + H+ + Phosphoadenosine phosphosulfate | cytosol | 2.7.1.25 | 657309.4.peg.414 | -
Thymidine Kinase (ATP:Thymidine) | ATP + Thymidine => ADP + dTMP + H+ | cytosol | 2.7.1.145, 2.7.1.21 | 657309.4.peg.4619 | -
UMP Kinase | ATP + UMP <=> ADP + UDP | cytosol | 2.7.4.14, 2.7.4.22, 2.7.4.4 | 657309.4.peg.4646 | -
ITPcytidine 5-phosphotransferase | Cytidine + ITP(3-) => CMP + H+ + IDP(3-) | cytosol | - | 657309.4.peg.4779 or 657309.4.peg.4820 | -
Nucleoside-Diphosphate Kinase (ATP:IDP) | ATP + IDP(3-) <=> ADP + ITP(3-) | cytosol | 2.7.4.6 | 657309.4.peg.1862 | -

Subsystem: Nucleotide interconversion